Lactobacillus reuteri strain 103o (Tjmoutinho/Lactobacillus), a genome-scale metabolic model of Limosilactobacillus reuteri: subsystems with one or two reactions
The model file names no subsystems; reactions are grouped by the subsystem or pathway that their identifiers have in BiGG, VMH, KEGG or MetaCyc, so a group may be only a fragment of its pathway.

Sphingolipid metabolism
1. beta-D-Galactosyl-1,4-beta-D-glucosylceramide galactohydrolase, EC 3.2.1.23
   H2O + LacCer <=> Galactose + Glucocerebroside  (cytosol)
   Genes: 1598_._346_._peg_._1094
2. beta-D-Galactosyl-1,4-beta-D-glucosylceramide galactohydrolase, EC 3.2.1.23
   H2O + LacCer <=> beta D-Galactose + Glucocerebroside  (cytosol)
   Genes: 1598_._346_._peg_._1094

S-adenosyl-L-methionine cycle I
1. S-ribosylhomocysteine lyase, EC 4.4.1.21
   S-Ribosylhomocysteine => Homocysteine + 4-5-dihydroxy-2-3-pentanedione  (cytosol)
   Genes: 1598_._346_._peg_._864

Citrate cycle (TCA cycle)
1. acetyl-CoA:oxaloacetate C-acetyltransferase [(pro-S)-carboxymethyl-forming, ADP-phosphorylating], EC 2.3.3.8
   ATP + CoA + Citrate <=> ADP + Phosphate + Acetyl-CoA + Oxaloacetate  (cytosol)
   Genes: 1598_._346_._peg_._1416 or 1598_._346_._peg_._1417
2. (S)-malate hydro-lyase (fumarate-forming), EC 4.2.1.2
   L-Malate <=> H2O + Fumarate  (cytosol)
   Genes: 1598_._346_._peg_._167

Ethylbenzene degradation
1. 2-Hydroxy-6-oxo-octa-2,4-dienoate acylhydrolase, EC 3.7.1.-
   H2O + 2-Hydroxy-6-oxo-octa-2,4-dienoate <=> H+ + Propionate + Oxopent-4-enoate  (cytosol)
   Genes: 1598_._346_._peg_._1617

(aminomethyl)phosphonate degradation
1. diphosphate phosphohydrolase, EC 3.6.1.1
   H2O + PPi => 2 Phosphate + H+  (cytosol)
   Genes: 1598_._346_._peg_._1267

Vitamin B6 metabolism
1. D-erythrose 4-phosphate:NAD+ oxidoreductase, EC 1.2.1.72
   H2O + NAD + D-Erythrose4-phosphate => NADH + 2 H+ + 4-Phosphoerythronate  (cytosol)
   Genes: 1598_._346_._peg_._521
2. Pyridoxal 5-phosphate synthase
   L-Glutamine + Glyceraldehyde3-phosphate + D-Ribulose5-phosphate => 3 H2O + Phosphate + Pyridoxal phosphate + L-Glutamate + H+  (cytosol)

Phosphonate and phosphinate metabolism
1. CTP:ethanolamine-phosphate cytidylyltransferase, EC 2.7.7.14
   CTP + Ciliatine <=> PPi + H+ + CMPciliatine  (cytosol)
   Genes: 1598_._346_._peg_._2121

Ascorbate and aldarate metabolism
1. galactarate hydro-lyase (5-dehydro-4-deoxy-D-glucarate-forming), EC 4.2.1.42
   D-Mucic acid => H2O + 5-Dehydro-4-deoxy-D-glucarate  (cytosol)
   Genes: 1598_._346_._peg_._1509
2. rxn07493, EC 2.7.7.-, 2.7.7.69
   Phosphate + H+ + GDP-L-galactose <=> GDP + L-Galactose 1-phosphate  (cytosol)
   Genes: 1598_._346_._peg_._1285

Taurine and hypotaurine metabolism
1. ATP:acetate phosphotransferase, EC 2.7.2.1, 2.7.2.15
   ATP + Acetate <=> ADP + Acetylphosphate  (cytosol)
   Genes: 1598_._346_._peg_._1600 or 1598_._346_._peg_._1903
2. acetyl-CoA:phosphate acetyltransferase, EC 2.3.1.8
   Phosphate + Acetyl-CoA <=> CoA + Acetylphosphate  (cytosol)
   Genes: 1598_._346_._peg_._509

pyruvate fermentation to opines
1. N-(D-1-carboxyethyl)-beta-alanine:NAD+ oxidoreductase (beta-alanine-forming), EC 1.5.1.26
   H2O + NAD + beta-Alanopine <=> NADH + Pyruvate + H+ + beta-Alanine  (cytosol)
   Genes: 1598_._346_._peg_._1282

L-proline biosynthesis II (from arginine)
1. L-Citrulline N5-carbamoyldihydrolase, EC 3.5.1.20
   H2O + 2 H+ + Citrulline <=> CO2 + NH3 + Ornithine  (cytosol)
   Genes: 1598_._346_._peg_._690

Steroid biosynthesis
1. rxn07312, EC 2.1.1.41
   S-Adenosyl-L-methionine + Cycloartenol <=> S-Adenosyl-homocysteine + H+ + 24-Methylenecycloartanol  (cytosol)
   Genes: 1598_._346_._peg_._1283
2. S-Adenosyl-L-methionine:zymosterol C-methyltransferase, EC 2.1.1.41
   S-Adenosyl-L-methionine + Zymosterol <=> S-Adenosyl-homocysteine + H+ + Fecosterol  (cytosol)
   Genes: 1598_._346_._peg_._1283

fructan biosynthesis
1. sucrose:sucrose 1'-beta-D-fructosyltransferase, EC 2.4.1.99
   2 Sucrose <=> D-Glucose + 1F-beta-D-Fructosylsucrose  (cytosol)
   Genes: 1598_._346_._peg_._1674

glycerol degradation I
1. glycerol transport in/out via diffusion reversible
   Glycerol [cytosol] <=> Glycerol [extracellular]
   Genes: 1598_._346_._peg_._655

citrate lyase activation
1. ATP:3'-dephospho-CoA 5-triphosphoribosyltransferase, EC 2.4.2.52, 2.7.8.25
   ATP + Dephospho-CoA <=> Adenine + 2'-(5''-triphosphoribosyl)-3'-dephospho-CoA  (cytosol)
   Genes: 1598_._346_._peg_._2099

Clavulanic acid biosynthesis
1. rxn03762, EC 2.5.1.66
   L-Arginine + Glyceraldehyde3-phosphate <=> Phosphate + H+ + L-N2-(2-Carboxyethyl)arginine  (cytosol)
   Genes: 1598_._346_._peg_._2045 or 1598_._346_._peg_._2085

Riboflavin metabolism
1. ATP:riboflavin 5'-phosphotransferase, EC 2.7.1.26
   ATP + Riboflavin <=> ADP + FMN + H+  (cytosol)
   Genes: 1598_._346_._peg_._1463 and 1598_._346_._peg_._1463
2. ATP:FMN adenylyltransferase, EC 2.7.7.2
   ATP + FMN => PPi + FAD  (cytosol)
   Genes: 1598_._346_._peg_._1463 and 1598_._346_._peg_._1463

Carbon fixation in photosynthetic organisms
1. Sedoheptulose 1,7-bisphosphate D-glyceraldehyde-3-phosphate-lyase, EC 4.1.2.-, 4.1.2.13
   Sedoheptulose 1,7-bisphosphate <=> Glycerone-phosphate + D-Erythrose4-phosphate  (cytosol)
   Genes: 1598_._346_._peg_._2038
2. D-fructose-6-phosphate D-erythrose-4-phosphate-lyase (adding phosphate; acetyl-phosphate-forming), EC 4.1.2.22
   Phosphate + D-fructose-6-phosphate => H2O + Acetylphosphate + D-Erythrose4-phosphate  (cytosol)
   Genes: 1598_._346_._peg_._2187

Aminobenzoate degradation
1. Acylamide aminohydrolase, EC 3.5.1.4
   H2O + Benzamide => NH3 + Benzoate  (cytosol)
   Genes: 1598_._346_._peg_._324
2. rxn07622, EC 3.7.1.-
   H2O + Dihydrophloroglucinol <=> H+ + 3-Hydroxy-5-oxohexanoate  (cytosol)
   Genes: 1598_._346_._peg_._1617

acetyl-CoA fermentation to butanoate II
1. (S)-3-Hydroxybutanoyl-CoA:NADP+ oxidoreductase, EC 1.1.1.157, 1.1.1.36
   NADP + 3-Hydroxybutanoyl-CoA <=> NADPH + 2 H+ + Acetoacetyl-CoA  (cytosol)
   Genes: 1598_._346_._peg_._1395

Synthesis and degradation of ketone bodies
1. acetyl-CoA:acetoacetyl-CoA C-acetyltransferase (thioester-hydrolysing, carboxymethyl-forming), EC 2.3.3.10, 4.1.3.5
   H2O + Acetyl-CoA + Acetoacetyl-CoA => CoA + H+ + HMG-CoA  (cytosol)
   Genes: 1598_._346_._peg_._1487

1,3-propanediol biosynthesis (engineered)
1. D-glucose transport in via proton symport
   D-Glucose [extracellular] + H+ [extracellular] <=> D-Glucose [cytosol] + H+ [cytosol]
   Genes: 1598_._346_._peg_._501

Ether lipid metabolism
1. rxn07261, EC 2.7.8.1
   CMP + 2 H+ + Plasmenylethanolamine <=> CDPethanolamine + 1-Alkenyl-2-acylglycerol  (cytosol)
   Genes: 1598_._346_._peg_._2210
2. CDPethanolamine:1-alkyl-2-acylglycerol ethanolaminephosphotransferase, EC 2.7.8.1
   CDPethanolamine + 1-Alkyl-2-acylglycerol <=> CMP + 2 H+ + 1-Alkyl-2-acylglycerophosphoethanolamine  (cytosol)
   Genes: 1598_._346_._peg_._2210

Lipoic acid metabolism
1. ATP:lipoate adenylyltransferase, EC 2.7.7.63
   ATP + Lipoate <=> PPi + Lipoyl-AMP  (cytosol)
   Genes: 1598_._346_._peg_._2180

Tyrosine metabolism
1. S-Adenosyl-L-methionine:tyramine N-methyltransferase, EC 2.1.1.27
   S-Adenosyl-L-methionine + Tyramine <=> S-Adenosyl-homocysteine + H+ + N-Methyltyramine  (cytosol)
   Genes: 1598_._346_._peg_._1614
2. 3,4-Dihydroxyphenylethyleneglycol:NAD+ oxidoreductase, EC 1.1.1.1
   NAD + 3,4-Dihydroxyphenylethyleneglycol <=> NADH + H+ + 3,4-Dihydroxymandelaldehyde  (cytosol)
   Genes: 1598_._346_._peg_._132 or 1598_._346_._peg_._171 or 1598_._346_._peg_._861 or 1598_._346_._peg_._915

succinoglycan biosynthesis
1. UDP galactose:undecaprenyl-phosphate galactose phosphotransferase, EC 2.7.8.6
   UDP-galactose + Undecaprenylphosphate <=> UMP + alpha-D-Galactosyl-diphosphoundecaprenol  (cytosol)
   Genes: 1598_._346_._peg_._922

DDT degradation
1. rxn06905, EC 3.7.1.-
   H2O + 6-Oxo-2-hydroxy-7-(4'-chlorophenyl)-3,8,8-trichloroocta-2E,4E,7E- trienoate <=> H+ + 2-(4'-Chlorophenyl)-3,3-dichloropropenoate + 2-Hydroxy-3-chloropenta-2,4-dienoate  (cytosol)
   Genes: 1598_._346_._peg_._1617

superpathway of chorismate metabolism
1. GTP 7,8-8,9-dihydrolase, EC 3.5.4.16
   H2O + GTP => Formate + H+ + 7,8-Dihydroneopterin 3'-triphosphate  (cytosol)
   Genes: 1598_._346_._peg_._1557
2. 1,4-dihydroxy-2-naphthoate octaprenyltransferase, EC 2.5.1.74
   1-4-Dihydroxy-2-naphthoate + Farnesylfarnesylgeraniol => CO2 + PPi + 2-Demethylmenaquinol 8  (cytosol)

Chloroalkane and chloroalkene degradation
1. trans-3-Chloro-2-propene-1-ol:NAD+ oxidoreductase, EC 1.1.1.1
   NAD + trans-3-Chloro-2-propene-1-ol <=> NADH + H+ + 3-Chloroallyl aldehyde  (cytosol)
   Genes: 1598_._346_._peg_._132 or 1598_._346_._peg_._171 or 1598_._346_._peg_._861 or 1598_._346_._peg_._915
2. cis-3-Chloro-2-propene-1-ol:NAD+ oxidoreductase, EC 1.1.1.1
   NAD + cis-3-Chloro-2-propene-1-ol <=> NADH + H+ + cis-3-Chloroallyl aldehyde  (cytosol)
   Genes: 1598_._346_._peg_._132 or 1598_._346_._peg_._171 or 1598_._346_._peg_._861 or 1598_._346_._peg_._915

Flavone and flavonol biosynthesis
1. S-Adenosyl-L-methionine:5,7,4'-trihydroxyflavone 4'-O-methyltransferase, EC 2.1.1.75
   S-Adenosyl-L-methionine + Apigenin <=> S-Adenosyl-homocysteine + H+ + Acacetin  (cytosol)
   Genes: 1598_._346_._peg_._1370

rubber biosynthesis
1. Farnesyl diphosphate:Isopentenyl diphosphate farnesyl cistransferase, EC 2.5.1.-
   Isopentenyldiphosphate + Farnesyldiphosphate => PPi + H+ + trans,trans,cis-Geranylgeranyl diphosphate  (cytosol)
   Genes: 1598_._346_._peg_._1475

beta-Alanine metabolism
1. beta-alanyl-CoA ammonia-lyase (acryloyl-CoA-forming), EC 4.3.1.6
   beta-Alanyl-CoA <=> NH3 + Acrylyl-CoA  (cytosol)
   Genes: 1598_._346_._peg_._740

Nitrogen metabolism
1. nitrite:NADP+ oxidoreductase, EC 1.7.1.2, 1.7.1.3
   H2O + NADP + Nitrite <=> NADPH + H+ + Nitrate  (cytosol)
   Genes: 1598_._346_._peg_._1101

sophoraflavanone G biosynthesis
1. dimethylallyl-diphosphate:leachianone-G 2''-dimethylallyltransferase, EC 2.5.1.71
   DMAPP + Leachianone G <=> PPi + H+ + Sophoraflavanone G  (cytosol)
   Genes: 1598_._346_._peg_._34

heterolactic fermentation
1. rxn11040, EC 1.1.1.343, 1.1.1.44
   NAD + 6-Phospho-D-gluconate <=> NADH + CO2 + D-Ribulose5-phosphate  (cytosol)
   Genes: 1598_._346_._peg_._669

ATP biosynthesis
1. F(1)-ATPase, EC 3.6.3.14, 7.1.2.2
   ADP [cytosol] + Phosphate [cytosol] + 4 H+ [extracellular] <=> H2O [cytosol] + ATP [cytosol] + 3 H+ [cytosol]
   Genes: 1598_._346_._peg_._2088 and 1598_._346_._peg_._2089 and 1598_._346_._peg_._2090 and 1598_._346_._peg_._2091

adenosylcobalamin biosynthesis II (aerobic)
1. S-adenosyl-L-methionine:uroporphyrinogen-III C-methyltransferase, EC 2.1.1.107
   S-Adenosyl-L-methionine + UroporphyrinogenIII <=> S-Adenosyl-homocysteine + H+ + Precorrin 1  (cytosol)
   Genes: 1598_._346_._peg_._1620
2. S-adenosyl-L-methionine:precorrin-1 C-methyltransferase, EC 2.1.1.107
   S-Adenosyl-L-methionine + Precorrin 1 <=> S-Adenosyl-homocysteine + Precorrin 2  (cytosol)
   Genes: 1598_._346_._peg_._1620

D-Alanine metabolism
1. alanine racemase, EC 5.1.1.1
   L-Alanine <=> D-Alanine  (cytosol)
   Genes: 1598_._346_._peg_._2023 or 1598_._346_._peg_._1672
2. D-AlanineD-Alanine ligase (ADP-forming), EC 6.3.2.4
   ATP + 2 D-Alanine => ADP + Phosphate + H+ + Ala-Ala  (cytosol)

Dioxin degradation
1. 2-Hydroxy-6-oxo-(2'-aminophenyl)-hexa-2,4-dienoate benzoylhydrolase, EC 3.7.1.-, 3.7.1.13
   H2O + 2-Hydroxy-6-oxo-(2'-aminophenyl)-hexa-2,4-dienoate <=> H+ + Anthranilate + Oxopent-4-enoate  (cytosol)
   Genes: 1598_._346_._peg_._1617

Lipopolysaccharide biosynthesis
1. CTP:3-deoxy-D-manno-octulosonate cytidylyltransferase, EC 2.7.7.38
   CTP + KDO => PPi + H+ + CMP-KDO  (cytosol)
   Genes: 1598_._346_._peg_._1474

superpathway of methylglyoxal degradation
1. D-lactate dehydrogenase, EC 1.1.-.-, 1.1.2.4, 1.1.5.-
   D-Lactate + Ubiquinone-8 => Pyruvate + Ubiquinol-8  (cytosol)
   Genes: 1598_._346_._peg_._1202 or 1598_._346_._peg_._1480 or 1598_._346_._peg_._1730 or 1598_._346_._peg_._1787

aerobic respiration I (cytochrome c)
1. dihydronicotinamide adenine dinucleotide-coenzyme Q reductase, EC 1.6.5.2, 1.6.5.3, 1.6.5.9
   NADH + H+ + Ubiquinone-8 => NAD + Ubiquinol-8  (cytosol)
   Genes: 1598_._346_._peg_._1050

dibenzothiophene desulfurization
1. 2'-hydroxybiphenyl-2-sulfinate sulfohydrolase, EC 3.13.1.3
   H2O + 2'-Hydroxybiphenyl-2-sulfinate <=> Sulfite + 2-Biphenylol  (cytosol)
   Genes: 1598_._346_._peg_._51

lactose degradation II
1. 3-Ketolactose galactohydrolase, EC 3.2.1.23
   H2O + 3-Ketolactose <=> beta-D-Glucose + 3-Keto-beta-D-galactose  (cytosol)
   Genes: 1598_._346_._peg_._1094

Toluene degradation
1. (3S)-3-Hydroxyacyl-CoA:NAD+ oxidoreductase, EC 1.1.1.35
   NAD + (Hydroxymethylphenyl)succinyl-CoA <=> NADH + H+ + Benzoylsuccinyl-CoA  (cytosol)
   Genes: 1598_._346_._peg_._1395

Carotenoid biosynthesis
1. violaxanthin-neoxanthin isomerase (epoxide-opening), EC 5.3.99.9
   Violaxanthin <=> Neoxanthin  (cytosol)
   Genes: 1598_._346_._peg_._1353 or 1598_._346_._peg_._1681
2. violaxanthin-neoxanthin isomerase (epoxide-opening), EC 5.3.99.9
   9'-cis-Neoxanthin <=> 9-cis-Violaxanthin  (cytosol)
   Genes: 1598_._346_._peg_._1353 or 1598_._346_._peg_._1681

Cyanoamino acid metabolism
1. (Z)-phenylacetaldehyde-oxime hydro-lyase, EC 4.99.1.7
   (Z)-Phenylacetaldehyde oxime <=> H2O + Benzyl cyanide  (cytosol)
   Genes: 1598_._346_._peg_._2023

Metabolism of xenobiotics by cytochrome P450
1. Trichloroethanol:NAD+ oxidoreductase, EC 1.1.1.1
   NADH + H+ + Chloral hydrate <=> H2O + NAD + Trichloroethanol  (cytosol)
   Genes: 1598_._346_._peg_._132 or 1598_._346_._peg_._171 or 1598_._346_._peg_._861 or 1598_._346_._peg_._915

Glycosphingolipid biosynthesis - ganglio series
1. CMP-N-acetylneuraminate:alpha-N-acetylneuraminyl-2,3-beta-D-galactoside alpha-2,8-N-acetylneuraminyltransferase, EC 2.4.99.8
   CMP-N-acetylneuraminate + GM3 <=> CMP + H+ + GD3  (cytosol)
   Genes: 1598_._346_._peg_._1821
2. D-Galactosyl-N-acetyl-D-galactosaminyl-(N-acetylneuraminyl)-D- galactosyl-D-glucosylceramide galactohydrolase, EC 3.2.1.23
   H2O + GM1 <=> Galactose + GM2  (cytosol)
   Genes: 1598_._346_._peg_._1094

L-methionine salvage from L-homocysteine
1. S-methylmethionine homocysteine transmethylase, EC 2.1.1.10
   Homocysteine + S-Methyl-L-methionine <=> 2 L-Methionine + H+  (cytosol)
   Genes: 1598_._346_._peg_._805

Zeatin biosynthesis
1. 2-Isopentenyl-diphosphate:ATP delta2-isopentenyltransferase, EC 2.5.1.-, 2.5.1.112
   ATP + DMAPP <=> PPi + H+ + Isopentenyl-ATP  (cytosol)
   Genes: 1598_._346_._peg_._1560
2. 2-Isopentenyl-diphosphate:ADP delta2-isopentenyltransferase, EC 2.5.1.-, 2.5.1.112
   ADP + DMAPP <=> PPi + H+ + Isopentenyl-ADP  (cytosol)
   Genes: 1598_._346_._peg_._1560

L-lysine biosynthesis V
1. rxn04658, EC 1.2.1.-
   NADPH + H+ + N2-Acetyl-L-aminoadipyl-delta-phosphate => NADP + Phosphate + N2-Acetyl-L-aminoadipate semialdehyde  (cytosol)
   Genes: 1598_._346_._peg_._722

Sesquiterpenoid and triterpenoid biosynthesis
1. (2E,6E)-farnesyl-diphosphate lyase [(3E,6E)-alpha-farnesene-forming], EC 4.2.3.46
   Farnesyldiphosphate <=> PPi + H+ + alpha-Farnesene  (cytosol)
   Genes: 1598_._346_._peg_._249

Drug metabolism - other enzymes
1. 5-fluorouridine monophosphate:diphosphate phospho-alpha-D-ribosyl-transferase, EC 2.4.2.10
   PRPP + 5-FU <=> PPi + 5-Fluorouridine monophosphate  (cytosol)
   Genes: 1598_._346_._peg_._1358
2. 5'-deoxy-5-fluorocytidine aminohydrolase, EC 3.5.4.5
   H2O + H+ + 5'-Deoxy-5-fluorocytidine <=> NH3 + Doxifluridine  (cytosol)
   Genes: 1598_._346_._peg_._1818

Styrene degradation
1. AMID5, EC 3.5.1.4
   H2O + Acrylamide => NH3 + Acrylate  (cytosol)
   Genes: 1598_._346_._peg_._324

C5-Branched dibasic acid metabolism
1. methyloxaloacetate carboxy-lyase (2-oxobutanoate-forming), EC 4.1.1.3
   CO2 + 2-Oxobutyrate <=> H+ + Methyloxaloacetate  (cytosol)
   Genes: 1598_._346_._peg_._462

sedoheptulose bisphosphate bypass
1. ATP:Sedoheptulose 7-phosphate 1-phosphotransferase, EC 2.7.1.11
   ATP + Sedoheptulose7-phosphate <=> ADP + H+ + Sedoheptulose 1,7-bisphosphate  (cytosol)
   Genes: 1598_._346_._peg_._135 or 1598_._346_._peg_._1545

pentose phosphate pathway (oxidative branch) I
1. D-glucose-6-phosphate:NADP+ 1-oxidoreductase, EC 1.1.1.363, 1.1.1.49
   NADP + D-glucose-6-phosphate <=> NADPH + H+ + 6-phospho-D-glucono-1-5-lactone  (cytosol)
   Genes: 1598_._346_._peg_._668

2'-deoxymugineic acid phytosiderophore biosynthesis
1. S-adenosyl-L-methionine:S-adenosyl-L-methionine 3-amino-3-carboxypropyltransferase, EC 2.5.1.43
   3 S-Adenosyl-L-methionine <=> 4 H+ + 3 5-Methylthioadenosine + Nicotianamine  (cytosol)
   Genes: 1598_._346_._peg_._69

superpathway of pentose and pentitol degradation
1. D-Arabinonate hydro-lyase, EC 4.2.1.5
   D-Arabinonate <=> H2O + 2-Dehydro-3-deoxy-D-xylonate  (cytosol)
   Genes: 1598_._346_._peg_._261

L-isoleucine degradation I
1. (S)-3-methyl-2-oxopentanoate:NAD+ 2-oxidoreductase (CoA-methylbutanoylating), EC 1.2.1.-, 1.2.1.25
   NAD + CoA + 3MOP => NADH + CO2 + 2-Methylbutyryl-CoA  (cytosol)

enterobacterial common antigen biosynthesis
1. UDP-N-acetyl-D-glucosamine:undecaprenyl-phosphate N-acetyl-D-glucosamine phosphotransferase, EC 2.7.8.33
   UDP-N-acetylglucosamine + Undecaprenylphosphate => UMP + Undecaprenyl diphospho N-acetyl-glucosamine  (cytosol)

poly(ribitol phosphate) wall teichoic acid biosynthesis I (B. subtilis)
1. UDP-N-acetyl-D-mannosamine:N-acetyl-beta-D-glucosaminyldiphosphoundecaprenol beta-1,4-N-acetylmannosaminyltransferase, EC 2.4.1.187
   UDP-N-acetyl-D-mannosamine + Undecaprenyl diphospho N-acetyl-glucosamine => UDP + N-Acetyl-beta-D-mannosaminyl-1,4-N-acetyl-D- glucosaminyldiphosphoundecaprenol  (cytosol)